A KEGG organism pathway
Organism: Metallosphaera cuprina (Prokaryotes > Archaea > Thermoproteota > Metallosphaera)
Genes are placed on KEGG's reference pathway by orthology. The organism may not use every step.

Reaction sequence 1
1. L-Glutamine => Carbamoyl phosphate. 2 ATP + L-Glutamine + HCO3- + H2O <=> 2 ADP + Orthophosphate + L-Glutamate + Carbamoyl phosphate (R00575, EC 6.3.5.5). Catalysed by carbamoyl-phosphate synthase large subunit: Mcup_0296; carbamoyl-phosphate synthase small subunit: Mcup_0297.
2. Carbamoyl phosphate => N-Carbamoyl-L-aspartate. Carbamoyl phosphate + L-Aspartate <=> Orthophosphate + N-Carbamoyl-L-aspartate (R01397, EC 2.1.3.2). Catalysed by aspartate carbamoyltransferase catalytic subunit: Mcup_0320; aspartate carbamoyltransferase regulatory subunit: Mcup_0321.
3. N-Carbamoyl-L-aspartate => (S)-Dihydroorotate. (S)-Dihydroorotate + H2O <=> N-Carbamoyl-L-aspartate (R01993, EC 3.5.2.3). Catalysed by dihydroorotase: Mcup_0323.
4. (S)-Dihydroorotate => Orotate. (S)-Dihydroorotate + Fumarate <=> Orotate + Succinate (R01867, EC 1.3.98.1). Catalysed by dihydroorotate dehydrogenase (fumarate): Mcup_0324.
5. Orotate + 5-Phospho-alpha-D-ribose 1-diphosphate => Orotidine 5'-phosphate. Orotidine 5'-phosphate + Diphosphate <=> Orotate + 5-Phospho-alpha-D-ribose 1-diphosphate (R01870, EC 2.4.2.10). Catalysed by orotate phosphoribosyltransferase: Mcup_0319.
6. Orotidine 5'-phosphate => UMP. Orotidine 5'-phosphate <=> UMP + CO2 (R00965, EC 4.1.1.23). Catalysed by orotidine-5'-phosphate decarboxylase: Mcup_0318.

Reaction sequence 2
1. UMP <=> UDP. ATP + UMP <=> ADP + UDP (R00158, EC 2.7.4.22). Catalysed by uridylate kinase: Mcup_0465.
2. UDP <=> UTP. ATP + UDP <=> ADP + UTP (R00156, EC 2.7.4.6). Catalysed by nucleoside-diphosphate kinase: Mcup_0029.
3. UTP => CTP. ATP + UTP + Ammonia <=> ADP + Orthophosphate + CTP (R00571, EC 6.3.4.2). Catalysed by CTP synthase: Mcup_1844. Alternatively: ATP + UTP + L-Glutamine + H2O <=> ADP + Orthophosphate + CTP + L-Glutamate (R00573, EC 6.3.4.2). Catalysed by CTP synthase: Mcup_1844.
4. CTP <=> CDP. ATP + CDP <=> ADP + CTP (R00570, EC 2.7.4.6). Catalysed by nucleoside-diphosphate kinase: Mcup_0029.

Reaction sequence 3
1. GTP => (8S)-3',8-Cyclo-7,8-dihydroguanosine 5'-triphosphate. GTP + S-Adenosyl-L-methionine + Reduced acceptor <=> (8S)-3',8-Cyclo-7,8-dihydroguanosine 5'-triphosphate + 5'-Deoxyadenosine + L-Methionine + Acceptor (R09394, EC 4.1.99.22). Catalysed by GTP 3',8-cyclase: Mcup_0620.
2. (8S)-3',8-Cyclo-7,8-dihydroguanosine 5'-triphosphate => Precursor Z. (8S)-3',8-Cyclo-7,8-dihydroguanosine 5'-triphosphate + H2O <=> Precursor Z + Diphosphate (R11372, EC 4.6.1.17). Catalysed by cyclic pyranopterin monophosphate synthase: Mcup_0249.
3. Precursor Z => Molybdopterin. Precursor Z + 2 Thiocarboxy-[sulfur-carrier protein] <=> Molybdopterin + 2 Sulfur-carrier protein (R09395, EC 2.8.1.12). Catalysed by MoaE-MoaD fusion protein: Mcup_1523.
4. Molybdopterin => Adenylated molybdopterin. ATP + Molybdopterin <=> Diphosphate + Adenylated molybdopterin (R09726, EC 2.7.7.75). Catalysed by molybdopterin adenylyltransferase: Mcup_1552.
5. Adenylated molybdopterin => Molybdoenzyme molybdenum cofactor. Adenylated molybdopterin + Molybdate <=> Molybdoenzyme molybdenum cofactor + AMP + H2O (R09735, EC 2.10.1.1). Catalysed by molybdopterin molybdotransferase: Mcup_0265.

Reaction sequence 4 (genes listed for only part of it)
1. Glycine + NAD+ => ADP-5-ethyl-4-methylthiazole-2-carboxylate. NAD+ + Glycine + Hydrogen sulfide <=> Nicotinamide + ADP-5-ethyl-4-methylthiazole-2-carboxylate + 3 H2O (R12026, EC 2.4.2.59). Catalysed by sulfide-dependent adenosine diphosphate thiazole synthase: Mcup_0086.
2. ADP-5-ethyl-4-methylthiazole-2-carboxylate => 2-(2-Carboxy-4-methylthiazol-5-yl)ethyl phosphate. Reaction R10711. No gene is listed for this step.
3. New starting compound: Aminoimidazole ribotide => 4-Amino-2-methyl-5-(phosphooxymethyl)pyrimidine. Aminoimidazole ribotide + S-Adenosyl-L-methionine <=> 4-Amino-2-methyl-5-(phosphooxymethyl)pyrimidine + 5'-Deoxyadenosine + L-Methionine + Formate + CO (R03472, EC 4.1.99.17). Catalysed by phosphomethylpyrimidine synthase: Mcup_1215.
4. 4-Amino-2-methyl-5-(phosphooxymethyl)pyrimidine => 4-Amino-5-hydroxymethyl-2-methylpyrimidine diphosphate. ATP + 4-Amino-2-methyl-5-(phosphooxymethyl)pyrimidine <=> ADP + 4-Amino-5-hydroxymethyl-2-methylpyrimidine diphosphate (R04509, EC 2.7.4.7). Catalysed by hydroxymethylpyrimidine kinase / phosphomethylpyrimidine kinase / thiamine-phosphate diphosphorylase: Mcup_1524.
5. 4-Amino-5-hydroxymethyl-2-methylpyrimidine diphosphate + 2-(2-Carboxy-4-methylthiazol-5-yl)ethyl phosphate => Thiamin monophosphate. 4-Amino-5-hydroxymethyl-2-methylpyrimidine diphosphate + 2-(2-Carboxy-4-methylthiazol-5-yl)ethyl phosphate <=> Thiamin monophosphate + Diphosphate + CO2 (R10712, EC 2.5.1.3). Catalysed by hydroxymethylpyrimidine kinase / phosphomethylpyrimidine kinase / thiamine-phosphate diphosphorylase: Mcup_1524; thiamine-phosphate diphosphorylase: Mcup_1531.
6. Thiamin monophosphate => Thiamin diphosphate. ATP + Thiamin monophosphate <=> ADP + Thiamin diphosphate (R00617, EC 2.7.4.16). Catalysed by thiamine-monophosphate kinase: Mcup_0019.

Reaction sequence 5
1. IMP => N6-(1,2-Dicarboxyethyl)-AMP. GTP + IMP + L-Aspartate <=> GDP + Orthophosphate + N6-(1,2-Dicarboxyethyl)-AMP (R01135, EC 6.3.4.4). Catalysed by adenylosuccinate synthase: Mcup_0015.
2. N6-(1,2-Dicarboxyethyl)-AMP => AMP. N6-(1,2-Dicarboxyethyl)-AMP <=> Fumarate + AMP (R01083, EC 4.3.2.2). Catalysed by adenylosuccinate lyase: Mcup_0018.
3. AMP => ADP. ATP + AMP <=> 2 ADP (R00127, EC 2.7.4.3). Catalysed by adenylate kinase: Mcup_1943; adenylate kinase: Mcup_0117.
4. ADP => ATP. ATP + NDP <=> ADP + Nucleoside triphosphate (R00331, EC 2.7.4.6). Catalysed by nucleoside-diphosphate kinase: Mcup_0029.

Reaction sequence 6 (genes listed for only part of it)
1. Uroporphyrinogen III => Precorrin 2. 2 S-Adenosyl-L-methionine + Uroporphyrinogen III <=> 2 S-Adenosyl-L-homocysteine + Precorrin 2 (R03194, EC 2.1.1.107). Catalysed by uroporphyrin-III C-methyltransferase: Mcup_1494.
2. Precorrin 2 => Sirohydrochlorin. Precorrin 2 + NAD+ <=> Sirohydrochlorin + NADH + H+ (R03947, EC 1.3.1.76). Catalysed by precorrin-2 dehydrogenase: Mcup_1859.
3. Sirohydrochlorin => Cobalt-sirohydrochlorin. Sirohydrochlorin + Cobalt ion <=> Cobalt-sirohydrochlorin + 2 H+ (R05807, EC 4.99.1.3). Catalysed by sirohydrochlorin cobaltochelatase: Mcup_0064.
4. Cobalt-sirohydrochlorin => Cobalt-factor III. Cobalt-sirohydrochlorin + S-Adenosyl-L-methionine <=> Cobalt-factor III + S-Adenosyl-L-homocysteine (R05808, EC 2.1.1.151). Catalysed by precorrin-2/cobalt-factor-2 C20-methyltransferase: Mcup_1411.
5. Cobalt-factor III => Cobalt-precorrin 4. S-Adenosyl-L-methionine + Cobalt-factor III + Reduced acceptor <=> S-Adenosyl-L-homocysteine + Cobalt-precorrin 4 + Acceptor (R11580, EC 2.1.1.272). Catalysed by precorrin-3B C17-methyltransferase / cobalt-factor III methyltransferase: Mcup_0197.
6. Cobalt-precorrin 4 => Cobalt-precorrin 5A. Cobalt-precorrin 4 + S-Adenosyl-L-methionine <=> Cobalt-precorrin 5A + S-Adenosyl-L-homocysteine (R05810, EC 2.1.1.271). Catalysed by precorrin-4/cobalt-precorrin-4 C11-methyltransferase: Mcup_1412.
7. Cobalt-precorrin 5A => Cobalt-precorrin 5B. Cobalt-precorrin 5A + H2O <=> Cobalt-precorrin 5B + Acetaldehyde (R07772, EC 3.7.1.12). Catalysed by cobalt-precorrin 5A hydrolase: Mcup_0198.
8. Cobalt-precorrin 5B => Cobalt-precorrin 6. Cobalt-precorrin 5B + S-Adenosyl-L-methionine <=> Cobalt-precorrin 6 + S-Adenosyl-L-homocysteine (R07773, EC 2.1.1.195). Catalysed by cobalt-precorrin-5B (C1)-methyltransferase: Mcup_0186.
9. Cobalt-precorrin 6 => Cobalt-dihydro-precorrin 6. Reaction R05812. No gene is listed for this step.
10. Cobalt-dihydro-precorrin 6 => Cobalt-precorrin 7. Cobalt-dihydro-precorrin 6 + S-Adenosyl-L-methionine <=> Cobalt-precorrin 7 + S-Adenosyl-L-homocysteine + CO2 (R07774, EC 2.1.1.196). Catalysed by cobalt-precorrin-6B (C15)-methyltransferase: Mcup_0179.
11. Cobalt-precorrin 7 => Cobalt-precorrin 8. Cobalt-precorrin 7 + S-Adenosyl-L-methionine <=> Cobalt-precorrin 8 + S-Adenosyl-L-homocysteine (R07775, EC 2.1.1.289). Catalysed by cobalt-precorrin-7 (C5)-methyltransferase: Mcup_0185.
12. Cobalt-precorrin 8 <=> Cobyrinate (R05814, EC 5.4.99.60). Catalysed by precorrin-8X/cobalt-precorrin-8 methylmutase: Mcup_0188.
13. Cobyrinate => Cob(II)yrinate a,c diamide. Cobyrinate + 2 L-Glutamine + 2 ATP + 2 H2O <=> Cob(II)yrinate a,c diamide + 2 L-Glutamate + 2 ADP + 2 Orthophosphate (R05815, EC 6.3.5.11). Catalysed by cobyrinic acid a,c-diamide synthase: Mcup_0043.

Reaction sequence 7 (genes listed for only part of it)
1. Uroporphyrinogen III => Precorrin 2. Reaction R03194 (Mcup_1494), as in step 1 of reaction sequence 6.
2. Precorrin 2 => Precorrin 3A. S-Adenosyl-L-methionine + Precorrin 2 <=> S-Adenosyl-L-homocysteine + Precorrin 3A + H+ (R03948, EC 2.1.1.130). Catalysed by precorrin-2/cobalt-factor-2 C20-methyltransferase: Mcup_1411.
3. Precorrin 3A => Precorrin 3B. Reaction R05217. No gene is listed for this step.
4. Precorrin 3B => Precorrin 4. S-Adenosyl-L-methionine + Precorrin 3B <=> S-Adenosyl-L-homocysteine + Precorrin 4 (R05180, EC 2.1.1.131). Catalysed by precorrin-3B C17-methyltransferase / cobalt-factor III methyltransferase: Mcup_0197.
5. Precorrin 4 => Precorrin 5. S-Adenosyl-L-methionine + Precorrin 4 <=> S-Adenosyl-L-homocysteine + Precorrin 5 (R05181, EC 2.1.1.133). Catalysed by precorrin-4/cobalt-precorrin-4 C11-methyltransferase: Mcup_1412.
6. Precorrin 5 => Precorrin 6X. Reaction R05219. No gene is listed for this step.
7. Precorrin 6X => Precorrin 6Y. Reaction R05150. No gene is listed for this step.
8. Precorrin 6Y => Precorrin 8X. Reaction R05149. No gene is listed for this step.
9. Precorrin 8X <=> Hydrogenobyrinate (R05177, EC 5.4.99.61). Catalysed by precorrin-8X/cobalt-precorrin-8 methylmutase: Mcup_0188.
10. Hydrogenobyrinate => Hydrogenobyrinate a,c diamide. Hydrogenobyrinate + 2 L-Glutamine + 2 ATP + 2 H2O <=> Hydrogenobyrinate a,c diamide + 2 Orthophosphate + 2 L-Glutamate + 2 ADP (R05224, EC 6.3.5.9). Catalysed by cobyrinic acid a,c-diamide synthase: Mcup_0043.
11. Hydrogenobyrinate a,c diamide => Cob(II)yrinate a,c diamide. Hydrogenobyrinate a,c diamide + Cobalt ion + ATP + H2O <=> Cob(II)yrinate a,c diamide + Orthophosphate + ADP + H+ (R05227, EC 6.6.1.2). Catalysed by cobaltochelatase CobN: Mcup_0200.

Reaction sequence 8 (genes listed for only part of it)
1. L-Glutamyl-tRNA(Glu) => (S)-4-Amino-5-oxopentanoate. L-Glutamyl-tRNA(Glu) + NADPH + H+ <=> (S)-4-Amino-5-oxopentanoate + tRNA(Glu) + NADP+ (R04109, EC 1.2.1.70). Catalysed by glutamyl-tRNA reductase: Mcup_1858.
2. (S)-4-Amino-5-oxopentanoate => 5-Aminolevulinate. 5-Aminolevulinate <=> (S)-4-Amino-5-oxopentanoate (R02272, EC 5.4.3.8). Catalysed by glutamate-1-semialdehyde 2,1-aminomutase: Mcup_1856.
3. 5-Aminolevulinate => Porphobilinogen. 2 5-Aminolevulinate <=> Porphobilinogen + 2 H2O (R00036, EC 4.2.1.24). Catalysed by porphobilinogen synthase: Mcup_1857.
4. Porphobilinogen => Hydroxymethylbilane. 4 Porphobilinogen + H2O <=> Hydroxymethylbilane + 4 Ammonia (R00084, EC 2.5.1.61). Catalysed by hydroxymethylbilane synthase: Mcup_1855.
5. Hydroxymethylbilane => Uroporphyrinogen III. Reaction R03165. No gene is listed for this step.
6. Uroporphyrinogen III => Precorrin 2. Reaction R03194 (Mcup_1494), as in step 1 of reaction sequence 6.
7. Precorrin 2 => Sirohydrochlorin. Reaction R03947 (Mcup_1859), as in step 2 of reaction sequence 6.
8. Sirohydrochlorin => Siroheme. Reaction R02864. No gene is listed for this step.

Reaction sequence 9 (genes listed for only part of it)
1. GTP => 2,5-Diamino-6-(5-phospho-D-ribosylamino)pyrimidin-4(3H)-one. Reaction R00425. No gene is listed for this step.
2. 2,5-Diamino-6-(5-phospho-D-ribosylamino)pyrimidin-4(3H)-one => 2,5-Diamino-6-(5-phospho-D-ribitylamino)pyrimidin-4(3H)-one. 2,5-Diamino-6-(5-phospho-D-ribosylamino)pyrimidin-4(3H)-one + NADH + H+ <=> 2,5-Diamino-6-(5-phospho-D-ribitylamino)pyrimidin-4(3H)-one + NAD+ (R09375, EC 1.1.1.302). Catalysed by 2,5-diamino-6-(ribosylamino)-4(3H)-pyrimidinone 5'-phosphate reductase: Mcup_0021. Alternatively: 2,5-Diamino-6-(5-phospho-D-ribosylamino)pyrimidin-4(3H)-one + NADPH + H+ <=> 2,5-Diamino-6-(5-phospho-D-ribitylamino)pyrimidin-4(3H)-one + NADP+ (R09376, EC 1.1.1.302). Catalysed by 2,5-diamino-6-(ribosylamino)-4(3H)-pyrimidinone 5'-phosphate reductase: Mcup_0021.
3. 2,5-Diamino-6-(5-phospho-D-ribitylamino)pyrimidin-4(3H)-one => 5-Amino-6-(5'-phospho-D-ribitylamino)uracil. Reaction R09377. No gene is listed for this step.
4. 5-Amino-6-(5'-phospho-D-ribitylamino)uracil => 5-Amino-6-(1-D-ribitylamino)uracil. Reaction R07280. No gene is listed for this step.
5. New starting compound: D-Ribulose 5-phosphate => L-3,4-Dihydroxybutan-2-one 4-phosphate. D-Ribulose 5-phosphate <=> L-3,4-Dihydroxybutan-2-one 4-phosphate + Formate (R07281, EC 4.1.99.12). Catalysed by 3,4-dihydroxy 2-butanone 4-phosphate synthase: Mcup_0045.
6. 5-Amino-6-(1-D-ribitylamino)uracil + L-3,4-Dihydroxybutan-2-one 4-phosphate => 6,7-Dimethyl-8-(D-ribityl)lumazine. 5-Amino-6-(1-D-ribitylamino)uracil + L-3,4-Dihydroxybutan-2-one 4-phosphate <=> 6,7-Dimethyl-8-(D-ribityl)lumazine + 2 H2O + Orthophosphate (R04457, EC 2.5.1.78). Catalysed by 6,7-dimethyl-8-ribityllumazine synthase: Mcup_0047.
7. 6,7-Dimethyl-8-(D-ribityl)lumazine => Riboflavin. 2 6,7-Dimethyl-8-(D-ribityl)lumazine <=> Riboflavin + 5-Amino-6-(1-D-ribitylamino)uracil (R00066, EC 2.5.1.9). Catalysed by riboflavin synthase: Mcup_0046.
8. Riboflavin => FMN. Reaction R00549. No gene is listed for this step.
9. FMN => FAD. Reaction R00161. No gene is listed for this step.

Reaction sequence 10 (genes listed for only part of it)
1. 3-Methyl-2-oxobutanoic acid => 2-Dehydropantoate. 5,10-Methylenetetrahydrofolate + 3-Methyl-2-oxobutanoic acid + H2O <=> Tetrahydrofolate + 2-Dehydropantoate (R01226, EC 2.1.2.11). Catalysed by 3-methyl-2-oxobutanoate hydroxymethyltransferase: Mcup_1488.
2. 2-Dehydropantoate => (R)-Pantoate. Reaction R02472. No gene is listed for this step.
3. (R)-Pantoate => (R)-4-Phosphopantoate. ATP + (R)-Pantoate <=> ADP + (R)-4-Phosphopantoate (R09378, EC 2.7.1.169). Catalysed by pantoate kinase: Mcup_1490.
4. (R)-4-Phosphopantoate => D-4'-Phosphopantothenate. ATP + (R)-4-Phosphopantoate + beta-Alanine <=> AMP + Diphosphate + D-4'-Phosphopantothenate (R09379, EC 6.3.2.36). Catalysed by 4-phosphopantoate---beta-alanine ligase: Mcup_1489.
5. D-4'-Phosphopantothenate => (R)-4'-Phosphopantothenoyl-L-cysteine. CTP + D-4'-Phosphopantothenate + L-Cysteine <=> CMP + Diphosphate + (R)-4'-Phosphopantothenoyl-L-cysteine (R04231, EC 6.3.2.5). Catalysed by phosphopantothenoylcysteine decarboxylase / phosphopantothenate---cysteine ligase: Mcup_1928.
6. (R)-4'-Phosphopantothenoyl-L-cysteine => Pantetheine 4'-phosphate. (R)-4'-Phosphopantothenoyl-L-cysteine <=> Pantetheine 4'-phosphate + CO2 (R03269, EC 4.1.1.36). Catalysed by phosphopantothenoylcysteine decarboxylase / phosphopantothenate---cysteine ligase: Mcup_1928.
7. Pantetheine 4'-phosphate => Dephospho-CoA. Reaction R03035. No gene is listed for this step.
8. Dephospho-CoA => CoA. GTP + Dephospho-CoA <=> GDP + CoA (R12608, EC 2.7.1.237). Catalysed by GTP-dependent dephospho-CoA kinase: Mcup_0069.

Reaction sequence 11 (genes listed for only part of it)
1. Siroheme => 12,18-Didecarboxysiroheme. Reaction R12000. No gene is listed for this step.
2. 12,18-Didecarboxysiroheme <=> Fe-coproporphyrin III (R12001). Catalysed by Fe-coproporphyrin III synthase: Mcup_1585.
3. Fe-coproporphyrin III => Heme. Fe-coproporphyrin III + 2 S-Adenosyl-L-methionine <=> Heme + 2 CO2 + 2 5'-Deoxyadenosine + 2 L-Methionine (R12002, EC 1.3.98.6). Catalysed by AdoMet-dependent heme synthase: Mcup_1584.

Further reactions
L-Glutamate => L-Glutamyl-tRNA(Glu). tRNA(Glu) + L-Glutamate + ATP <=> L-Glutamyl-tRNA(Glu) + Diphosphate + AMP (R05578, EC 6.1.1.17). Catalysed by glutamyl-tRNA synthetase: Mcup_0157.
3-Ketoglutaryl-[acp] methyl ester => 3-Hydroxyglutaryl-[acp] methyl ester. 3-Ketoglutaryl-[acp] methyl ester + NADPH + H+ <=> 3-Hydroxyglutaryl-[acp] methyl ester + NADP+ (R10116, EC 1.1.1.100). Catalysed by 3-oxoacyl-[acyl-carrier protein] reductase: Mcup_0217, Mcup_0467, Mcup_1181, Mcup_1263.
3-Ketopimeloyl-[acp] methyl ester => 3-Hydroxypimeloyl-[acp] methyl ester. 3-Ketopimeloyl-[acp] methyl ester + NADPH + H+ <=> 3-Hydroxypimeloyl-[acp] methyl ester + NADP+ (R10120, EC 1.1.1.100). Catalysed by 3-oxoacyl-[acyl-carrier protein] reductase: Mcup_0217, Mcup_0467, Mcup_1181, Mcup_1263.
Demethylmenaquinol => Menaquinol. Demethylmenaquinol + S-Adenosyl-L-methionine <=> Menaquinol + S-Adenosyl-L-homocysteine (R09736, EC 2.1.1.163). Catalysed by demethylmenaquinone methyltransferase / 2-methoxy-6-polyprenyl-1,4-benzoquinol methylase: Mcup_0990.
4-Hydroxybenzoate + all-trans-Polyprenyl diphosphate => 4-Hydroxy-3-polyprenylbenzoate. all-trans-Polyprenyl diphosphate + 4-Hydroxybenzoate <=> 4-Hydroxy-3-polyprenylbenzoate + Diphosphate (R05000, EC 2.5.1.39). Catalysed by 4-hydroxybenzoate polyprenyltransferase: Mcup_0193.
4-Hydroxy-3-polyprenylbenzoate => 2-Polyprenylphenol. 2-Polyprenylphenol + CO2 <=> 4-Hydroxy-3-polyprenylbenzoate (R04985, EC 4.1.1.98). Catalysed by 4-hydroxy-3-polyprenylbenzoate decarboxylase: Mcup_0530; flavin prenyltransferase: Mcup_0087.
2-Methoxy-6-all-trans-polyprenyl-1,4-benzoquinol => 5-Methoxy-2-methyl-3-(all-trans-polyprenyl)benzene-1,4-diol. S-Adenosyl-L-methionine + 2-Methoxy-6-all-trans-polyprenyl-1,4-benzoquinol <=> S-Adenosyl-L-homocysteine + 5-Methoxy-2-methyl-3-(all-trans-polyprenyl)benzene-1,4-diol (R09737, EC 2.1.1.201). Catalysed by demethylmenaquinone methyltransferase / 2-methoxy-6-polyprenyl-1,4-benzoquinol methylase: Mcup_0990.
Cob(II)yrinate a,c diamide => Adenosyl cobyrinate a,c diamide. 2 ATP + 2 Cob(II)yrinate a,c diamide + [Reduced NADPH---hemoprotein reductase] <=> 2 Triphosphate + 2 Adenosyl cobyrinate a,c diamide + [Oxidized NADPH---hemoprotein reductase] (R12184, EC 2.5.1.17). Catalysed by cob(I)alamin adenosyltransferase: Mcup_0345, Mcup_0635.
Adenosyl cobyrinate a,c diamide => Adenosyl cobyrinate hexaamide. Adenosyl cobyrinate a,c diamide + 4 L-Glutamine + 4 ATP + 4 H2O <=> Adenosyl cobyrinate hexaamide + 4 L-Glutamate + 4 Orthophosphate + 4 ADP (R05225, EC 6.3.5.10). Catalysed by adenosylcobyric acid synthase: Mcup_1874.
Adenosine-GDP-cobinamide + alpha-Ribazole => Cobamide coenzyme. Cobamide coenzyme + GMP <=> Adenosine-GDP-cobinamide + alpha-Ribazole (R05223, EC 2.7.8.26). Catalysed by adenosylcobinamide-GDP ribazoletransferase: Mcup_1875.
Deamino-NAD+ => NAD+. ATP + Deamino-NAD+ + Ammonia <=> AMP + Diphosphate + NAD+ (R00189, EC 6.3.1.5). Catalysed by NAD+ synthase: Mcup_1381.
D-Mannose 1-phosphate => GDP-mannose. GTP + D-Mannose 1-phosphate <=> Diphosphate + GDP-mannose (R00885, EC 2.7.7.13). Catalysed by mannose-1-phosphate guanylyltransferase: Mcup_0394.
Tetrahydrofolate => 5,10-Methylenetetrahydrofolate. 5,10-Methylenetetrahydrofolate + Glycine + H2O <=> Tetrahydrofolate + L-Serine (R00945, EC 2.1.2.1). Catalysed by glycine hydroxymethyltransferase: Mcup_0579.
D-Ribose 5-phosphate + D-Glyceraldehyde 3-phosphate + L-Glutamine => Pyridoxal phosphate. D-Ribose 5-phosphate + D-Glyceraldehyde 3-phosphate + L-Glutamine <=> Pyridoxal phosphate + L-Glutamate + 3 H2O + Orthophosphate (R10089, EC 4.3.3.6). Catalysed by pyridoxal 5'-phosphate synthase pdxS subunit: Mcup_0361; pyridoxal 5'-phosphate synthase pdxT subunit: Mcup_0360.
Phylloquinone => Phylloquinol. Phylloquinone + NADH + H+ <=> Phylloquinol + NAD+ (R03816, EC 1.6.5.2). Catalysed by NAD(P)H dehydrogenase (quinone): Mcup_1658.
Heme => Heme O. Heme + H2O + trans,trans-Farnesyl diphosphate <=> Heme O + Diphosphate (R07411, EC 2.5.1.141). Catalysed by heme o synthase: Mcup_0285.
GTP => 7,8-Dihydroneopterin 3'-triphosphate. GTP + H2O <=> 7,8-Dihydroneopterin 3'-triphosphate + Formate (R00424, EC 3.5.4.16). Catalysed by GTP cyclohydrolase IA: Mcup_0618.
7,8-Dihydroneopterin 3'-triphosphate => 6-Pyruvoyltetrahydropterin. 7,8-Dihydroneopterin 3'-triphosphate <=> 6-Pyruvoyltetrahydropterin + Triphosphate (R04286, EC 4.2.3.12). Catalysed by 6-pyruvoyltetrahydropterin/6-carboxytetrahydropterin synthase: Mcup_1474.
4-Methyl-5-(2-phosphooxyethyl)thiazole + 4-Amino-5-hydroxymethyl-2-methylpyrimidine diphosphate => Thiamin monophosphate. 4-Amino-5-hydroxymethyl-2-methylpyrimidine diphosphate + 4-Methyl-5-(2-phosphooxyethyl)thiazole <=> Diphosphate + Thiamin monophosphate (R03223, EC 2.5.1.3). Catalysed by hydroxymethylpyrimidine kinase / phosphomethylpyrimidine kinase / thiamine-phosphate diphosphorylase: Mcup_1524; thiamine-phosphate diphosphorylase: Mcup_1531.
Menaquinone => Menaquinol. Menaquinone + H+ + NADH <=> Menaquinol + NAD+ (R02964, EC 1.6.5.2). Catalysed by NAD(P)H dehydrogenase (quinone): Mcup_1658.
NAD+ => NADP+. ATP + NAD+ <=> ADP + NADP+ (R00104, EC 2.7.1.23). Catalysed by NAD+ kinase: Mcup_0982, Mcup_1357.
Thiamine => 5-(2-Hydroxyethyl)-4-methylthiazole + 4-Amino-5-hydroxymethyl-2-methylpyrimidine. Thiamine + H2O <=> 4-Amino-5-hydroxymethyl-2-methylpyrimidine + 5-(2-Hydroxyethyl)-4-methylthiazole + H+ (R02133, EC 3.5.99.2). Catalysed by thiaminase (transcriptional activator TenA): Mcup_0881.
4-Amino-5-hydroxymethyl-2-methylpyrimidine => 4-Amino-2-methyl-5-(phosphooxymethyl)pyrimidine. ATP + 4-Amino-5-hydroxymethyl-2-methylpyrimidine <=> ADP + 4-Amino-2-methyl-5-(phosphooxymethyl)pyrimidine (R03471, EC 2.7.1.49). Catalysed by hydroxymethylpyrimidine kinase / phosphomethylpyrimidine kinase / thiamine-phosphate diphosphorylase: Mcup_1524.
Enzyme N6-(dihydrolipoyl)lysine <=> Enzyme N6-(lipoyl)lysine. Enzyme N6-(dihydrolipoyl)lysine + NAD+ <=> Enzyme N6-(lipoyl)lysine + NADH + H+ (R07618, EC 1.8.1.4). Catalysed by dihydrolipoyl dehydrogenase: Mcup_0278, Mcup_0313, Mcup_0680, Mcup_1163.
L-Methionine => S-Adenosyl-L-methionine. Orthophosphate + Diphosphate + S-Adenosyl-L-methionine <=> ATP + L-Methionine + H2O (R00177, EC 2.5.1.6). Catalysed by S-adenosylmethionine synthetase: Mcup_1841.
Nicotinate => Nicotinate D-ribonucleotide. Nicotinate D-ribonucleotide + Diphosphate + ADP + Orthophosphate <=> Nicotinate + 5-Phospho-alpha-D-ribose 1-diphosphate + ATP + H2O + H+ (R01724, EC 6.3.4.21). Catalysed by nicotinate phosphoribosyltransferase: Mcup_0606.
Cob(I)alamin => Cobamide coenzyme. ATP + Cob(I)alamin <=> Triphosphate + Cobamide coenzyme (R01492, EC 2.5.1.17). Catalysed by cob(I)alamin adenosyltransferase: Mcup_0345, Mcup_0635.
Reduced FMN => Dimethylbenzimidazole. Reduced FMN + Oxygen <=> Dimethylbenzimidazole + D-Erythrose 4-phosphate + H2O (R09083, EC 1.13.11.79). Catalysed by 5,6-dimethylbenzimidazole synthase: Mcup_1028.
Octanoic acid => [Lipoyl-carrier protein E2]-N6-octanoyl-L-lysine. ATP + Octanoic acid + Lipoyl-carrier protein E2 <=> [Lipoyl-carrier protein E2]-N6-octanoyl-L-lysine + AMP + Diphosphate (R12429, EC 6.3.1.20). Catalysed by lipoate---protein ligase: Mcup_0671, Mcup_0731, Mcup_0767.

This pathway is Biosynthesis of cofactors - Metallosphaera cuprina.
KEGG pathway mcn01240
Class: Pathway map

Modules complete in this genome
Adenine ribonucleotide biosynthesis, IMP => ADP,ATP (M00049)
De novo pyrimidine biosynthesis, glutamine (+ PRPP) => UMP (M00051)
Pyrimidine ribonucleotide biosynthesis, UMP => UDP/UTP,CDP/CTP (M00052)
Molybdenum cofactor biosynthesis, GTP => molybdenum cofactor (M00880)
Pyridoxal phosphate biosynthesis, R5P + glyceraldehyde-3P + glutamine => pyridoxal-P (M00916)
Thiamine biosynthesis, archaea, AIR (+ NAD+) => TMP/TPP (M00896)
